16bestgem Ectocarpus sp6 SP: guanosine nucleotides degradation II
Organism: Ectocarpus
4 reactions and 20 genes.

1. Guanosine 5'-monophosphate phosphohydrolase
   GMP + H2O -> guanosine + phosphate  (cytosol)
   Genes: (Ecto_sp6_S_contig4_11446_1) or (Ecto_sp6_S_contig160_4624_1) or (Ecto_sp6_S_contig20_6248_1) or (Ecto_sp6_S_contig86_17737_1) or (Ecto_sp6_S_contig146_3845_1) or (Ecto_sp6_S_contig21_6543_1) or (Ecto_sp6_S_contig19_5406_1) or (Ecto_sp6_S_contig170_4979_1 and Ecto_sp6_S_contig12_2180_1) or (Ecto_sp6_S_contig1_339_1) or (Ecto_sp6_S_contig36_10554_1)

2. guanosine hydrolase
   guanosine + H2O -> D-ribofuranose + guanine  (cytosol)
   Genes: (Ecto_sp6_S_contig20_6345_1 and Ecto_sp6_S_contig12_2197_1) or (Ecto_sp6_S_contig9_18081_1) or (Ecto_sp6_S_contig37_10755_1)

3. Guanine aminohydrolase
   H+ + H2O + guanine -> ammonium + xanthine  (cytosol)
   Genes: (Ecto_sp6_S_contig6_14546_1) or (Ecto_sp6_S_contig125_2454_1) or (Ecto_sp6_S_contig21_6627_1)

4. xanthine:NAD+ oxidoreductase
   xanthine + NAD+ + H2O <-> urate + NADH + H+  (cytosol)
   Genes: (Ecto_sp6_S_contig2_5916_1) or (Ecto_sp6_S_contig25_7704_1)